AGORA2 Escherichia coli FDA504: Vitamin B2 metabolism
Organism: Escherichia coli FDA504
15 reactions and 20 genes.

reaction | equation | compartment | EC | gene rule | PMID
3,4-Dihydroxy-2-butanone-4-phosphate synthase | D-ribulose 5-phosphate(2-) → 3,4-dihydroxy-2-butanone 4-phosphate + Formate + H+ | cytosol | 4.1.99.12 | 1005470.3.4012_6.peg | -
riboflavin synthase | 4-(1-D-Ribitylamino)-5-aminouracil + 3,4-dihydroxy-2-butanone 4-phosphate → 6,7-Dimethyl-8-(1-D-ribityl)lumazine + 2 H2O + phosphate | cytosol | 2.5.1.9 | 1005470.3.696_8.peg | -
riboflavin synthase | 2 6,7-Dimethyl-8-(1-D-ribityl)lumazine → 4-(1-D-Ribitylamino)-5-aminouracil + Riboflavin | cytosol | 2.5.1.9 | 1005470.3.2387_10.peg | -
Riboflavin Kinase | ATP + Riboflavin → ADP + FMN + H+ | cytosol | 2.7.1.26 | 1005470.3.232_19_17.peg | -
Acid Phosphatase (FMN) | FMN + H2O → phosphate + Riboflavin | cytosol | 3.1.3.2 | WP_000985542.1 or WP_000114286.1 | -
FMN Adenylyltransferase | ATP + FMN + H+ → FAD + Diphosphate | cytosol | 2.7.7.2 | 1005470.3.232_19_17.peg | -
FMN reductase | FMN + H+ + NADH → Reduced FMN + NAD+ | cytosol | 1.5.1.29 | BC21_RS18420 or WP_001028088.1 | -
diaminohydroxyphosphoribosylaminopryrimidine deaminase (25drapp) | 2,5-Diamino-6-(ribosylamino)-4-(3H)-pyrimidinone 5-phosphate + H2O + H+ → 5-Amino-6-(5-phosphoribosylamino)uracil + Ammonium | cytosol | 3.5.4.26 | 1005470.3.695_2_5.peg | -
5-amino-6-(5-phosphoribosylamino)uracil reductase | 5-Amino-6-(5-phosphoribosylamino)uracil + H+ + NADPH → 5-Amino-6-(5-phosphoribitylamino)uracil + NADP+ | cytosol | 1.1.1.193 | 1005470.3.695_2_5.peg | -
pyrimidine phosphatase | 5-Amino-6-(5-phosphoribitylamino)uracil + H2O → 4-(1-D-Ribitylamino)-5-aminouracil + phosphate | cytosol | 3.1.3.- | WP_001302045.1 | -
Ferroxidase | 4 Fe2+ + 4 H+ + O2 → 4 Fe3+ + 2 H2O | cytosol | 1.16.3.1 | BC21_RS19050 | -
GTP cyclohydrolase II | GTP + 3 H2O → 2,5-Diamino-6-hydroxy-4-(5-phosphoribosylamino)-pyrimidine + Formate + 2 H+ + Diphosphate | cytosol | 3.5.4.25 | 1005470.3.1965.peg | -
diaminohydroxyphosphoribosylaminopyrimidine deaminase | 2,5-Diamino-6-hydroxy-4-(5-phosphoribosylamino)-pyrimidine + H2O + H+ → 5-Amino-6-(5-phosphoribosylamino)uracil + Ammonium | cytosol | 3.5.4.26 | (BC21_RS21160 and BC21_RS21160) or (WP_010917852.1 or BC21_RS06850) | -
GTP diphosphokinase | ATP + GTP → AMP + Guanosine 3-diphosphate 5-triphosphate + H+ | cytosol | 2.7.6.5 | BC21_RS07395 or BC21_RS03190 or WP_000226815.1 | -
5-Nucleotidase (dTMP) | H2O + NMN → phosphate + N-Ribosylnicotinamide | cytosol | 3.1.3.35, 3.1.3.5, 3.1.3.89 | BC21_RS20840 or BC21_RS01030 | -